iECED1_1282 (pascalaldo/bigg_models_data): Glycolysis / Gluconeogenesis
Organism: an organism or community that the file does not name
21 reactions and 29 genes.
The model file names no subsystems; reactions are grouped by the subsystem or pathway that their identifiers have in BiGG, VMH, KEGG or MetaCyc, so a group may be only a fragment of its pathway.

- D-Glycerate 2-phosphate ⇌ H2O + Phosphoenolpyruvate in the cytosol. enolase (EC 4.2.1.11), encoded by ECED1_3232.
- ADP + H+ + Phosphoenolpyruvate → ATP + Pyruvate in the cytosol. pyruvate kinase (EC 2.7.1.40), encoded by ECED1_2059 or ECED1_1875.
- CoA + NAD+ + Pyruvate → Acetyl-CoA + CO2 + NADH in the cytosol. pyruvate dehydrogenase (EC 1.2.1, 1.2.1.51, 1.2.4.1), encoded by ECED1_0118 and ECED1_0119 and ECED1_0120.
- ATP + H2O + Pyruvate → AMP + 2 H+ + Phosphoenolpyruvate + Phosphate in the cytosol. phosphoenolpyruvate synthase (EC 2.7.9.2), encoded by ECED1_1904.
- D-Glycerate 2-phosphate ⇌ 3-Phospho-D-glycerate in the cytosol. phosphoglycerate mutase (EC 5.4.2.1, 5.4.2.11, 5.4.2.12), encoded by ECED1_4298 or ECED1_5268 or ECED1_0716.
- 3-Phospho-D-glycerate + ATP ⇌ 3-Phospho-D-glyceroyl phosphate + ADP in the cytosol. phosphoglycerate kinase (EC 2.7.2.3), encoded by ECED1_3381.
- Glyceraldehyde 3-phosphate + NAD+ + Phosphate ⇌ 3-Phospho-D-glyceroyl phosphate + H+ + NADH in the cytosol. glyceraldehyde-3-phosphate dehydrogenase (EC 1.2.1.12, 1.2.1.59), encoded by ECED1_1984.
- D-Fructose 6-phosphate ⇌ Dihydroxyacetone + Glyceraldehyde 3-phosphate in the cytosol. fructose 6-phosphate aldolase (EC 4.1.2), encoded by ECED1_0789 or ECED1_4652.
- D-Fructose 1,6-bisphosphate ⇌ Dihydroxyacetone phosphate + Glyceraldehyde 3-phosphate in the cytosol. fructose-bisphosphate aldolase (EC 4.1.2.13), encoded by ECED1_1977 or ECED1_3380.
- Dihydroxyacetone phosphate ⇌ Glyceraldehyde 3-phosphate in the cytosol. triose-phosphate isomerase (EC 5.3.1.1), encoded by ECED1_4621.
- D-Fructose 1,6-bisphosphate + H2O → D-Fructose 6-phosphate + Phosphate in the cytosol. fructose-bisphosphatase (EC 3.1.3.11), encoded by ECED1_4627 or ECED1_5087.
- ATP + D-Fructose 6-phosphate → ADP + D-Fructose 1,6-bisphosphate + H+ in the cytosol. phosphofructokinase (EC 2.7.1.11), encoded by ECED1_4618 or ECED1_1926.
- D-Glucose 6-phosphate ⇌ D-Fructose 6-phosphate in the cytosol. glucose-6-phosphate isomerase (EC 5.3.1.9), encoded by ECED1_4740.
- D-Glucose 6-phosphate + H2O → D-Glucose + Phosphate in the cytosol. glucose-6-phosphate phosphatase (EC 3.1.3.58, 3.1.3.9), encoded by ECED1_0786.
- ATP + D-Glucose → ADP + D-Glucose 6-phosphate + H+ in the cytosol. hexokinase (D-glucose:ATP) (EC 2.7.1.1, 2.7.1.2), encoded by ECED1_2835.
- Glycogen → branching glycogen in the cytosol. 1,4-alpha-glucan branching enzyme (glycogen -> bglycogen) (EC 2.4.1.18), encoded by ECED1_4107.
- branching glycogen + Phosphate → D-Glucose 1-phosphate in the cytosol. glycogen phosphorylase (EC 2.4.1.1), encoded by ECED1_4078.
- ATP + D-Glucose 1-phosphate + H+ → ADPglucose + Diphosphate in the cytosol. glucose-1-phosphate adenylyltransferase (EC 2.7.7.27), encoded by ECED1_4105.
- ADPglucose → ADP + Glycogen + H+ in the cytosol. glycogen synthase (ADPGlc) (EC 2.4.1.21), encoded by ECED1_4104.
- Glycogen + Phosphate → D-Glucose 1-phosphate in the cytosol. glycogen phosphorylase, encoded by ECED1_4078.
- branching glycogen → Glycogen in the cytosol. glycogen debranching enzyme (bglycogen -> glycogen) (EC 2.4.1.18), encoded by ECED1_4106.

Genes: ECED1_3232, ECED1_0789, ECED1_4652, ECED1_1977, ECED1_3380, ECED1_4627, ECED1_5087, ECED1_0786, ECED1_1984, ECED1_4107, ECED1_4078, ECED1_4104, ECED1_4106, ECED1_4105, ECED1_2835, ECED1_0118, ECED1_0119, ECED1_0120, ECED1_4618, ECED1_1926, ECED1_4740, ECED1_3381, ECED1_4298, ECED1_5268, ECED1_0716, ECED1_1904, ECED1_2059, ECED1_1875, ECED1_4621